ecoli_k12 (kshitijtandon/fisabio-gapseq-workshop): isoprene biosynthesis II (engineered)
Organism: an organism or community that the file does not name
4 reactions and 6 genes.

1. Acetyl-CoA:acetyl-CoA C-acetyltransferase, EC 2.3.1.16, 2.3.1.9
   2 Acetyl-CoA <=> CoA + Acetoacetyl-CoA  (cytosol)
   Genes: NP_415915.1 or NP_416728.1 or NP_416844.1 or NP_417321.2 or YP_026272.1

2. Isopentenyl-diphosphate delta3-delta2-isomerase, EC 5.3.3.2
   Isopentenyldiphosphate <=> DMAPP  (cytosol)
   Genes: NP_417365.1

3. butanoyl-CoA:acetyl-CoA C-butanoyltransferase, EC 2.3.1.16, 2.3.1.9
   Acetyl-CoA + Butyryl-CoA <=> CoA + 3-Oxohexanoyl-CoA  (cytosol)
   Genes: NP_415915.1 or NP_416728.1 or NP_416844.1 or NP_417321.2 or YP_026272.1

4. Isopentenyl phosphate isomerase, EC 5.3.3.2
   Isopentenyl phosphate <=> DMAP  (cytosol)
   Genes: NP_417365.1